Cardiolipin Biosynthesis CL(10:0/12:0/a-17:0/i-18:0) (SMP0176739, PW178431)

Organism: Homo sapiens
Category: Metabolite Pathway / Metabolic

Summary:
Cardiolipin (CL) is an important component of the inner mitochondrial membrane where it constitutes about 20% of the total lipid composition. It is essential for the optimal function of numerous enzymes that are involved in mitochondrial energy metabolism (Wikipedia). Cardiolipin biosynthesis occurs mainly in the mitochondria, but there also exists an alternative synthesis route for CDP-diacylglycerol that takes place in the endoplasmic reticulum. This second route may supplement this pathway. All membrane-localized enzymes are coloured dark green in the image. First, dihydroxyacetone phosphate (or glycerone phosphate) from glycolysis is used by the cytosolic enzyme glycerol-3-phosphate dehydrogenase [NAD(+)] to synthesize sn-glycerol 3-phosphate. Second, the mitochondrial outer membrane enzyme glycerol-3-phosphate acyltransferase esterifies an acyl-group to the sn-1 position of sn-glycerol 3-phosphate to form 1-acyl-sn-glycerol 3-phosphate (lysophosphatidic acid or LPA). Third, the enzyme 1-acyl-sn-glycerol-3-phosphate acyltransferase converts LPA into phosphatidic acid (PA or 1,2-diacyl-sn-glycerol 3-phosphate) by esterifying an acyl-group to the sn-2 position of the glycerol backbone. PA is then transferred to the inner mitochondrial membrane to continue cardiolipin synthesis. Fourth, magnesium-dependent phosphatidate cytidylyltransferase catalyzes the conversion of PA into CDP-diacylglycerol. Fifth, CDP-diacylglycerol--glycerol-3-phosphate 3-phosphatidyltransferase synthesizes phosphatidylglycerophosphate (PGP). Sixth, phosphatidylglycerophosphatase and protein-tyrosine phosphatase dephosphorylates PGP to form phosphatidylglycerol (PG). Last, cardiolipin synthase catalyzes the synthesis of cardiolipin by transferring a phosphatidyl group from a second CDP-diacylglycerol to PG. It requires a divalent metal cation cofactor.

Reactions among these elements:
1. Dihydroxyacetone phosphate + NADH => Glycerol 3-phosphate + NAD; catalyst: Glycerol-3-phosphate dehydrogenase [NAD(+)], cytoplasmic (GPD1)
2. Decanoyl-CoA + Glycerol 3-phosphate => Coenzyme A + LysoPA(10:0/0:0); catalyst: Glycerol-3-phosphate acyltransferase (GPAM), glycerol-3-phosphate acyltransferase
3. LysoPA(10:0/0:0) + Lauroyl-CoA => Coenzyme A + PA(10:0/12:0); catalyst: 1-Acyl-sn-glycerol-3-phosphate acyltransferase epsilon

Proteins:
Glycerol-3-phosphate dehydrogenase [NAD(+)], cytoplasmic (GPD1, P21695); 1-Acyl-sn-glycerol-3-phosphate acyltransferase epsilon (AGPAT5, Q9NUQ2); Phosphatidate cytidylyltransferase 2 (CDS2, O95674); CDP-diacylglycerol--glycerol-3-phosphate 3-phosphatidyltransferase, mitochondrial (PGS1, Q32NB8); Phosphatidylglycerophosphatase and protein-tyrosine phosphatase 1 (PTPMT1, Q8WUK0); Cardiolipin synthase (CRLS1, Q9UJA2); Glycerol-3-phosphate acyltransferase

Genes in the diagram:
GPAM

Metabolites:
CDP-DG(10:0/12:0); CDP-DG(a-17:0/i-18:0); Coenzyme A; Cytidine monophosphate; Cytidine triphosphate; Decanoyl-CoA; Dihydroxyacetone phosphate; Glycerol 3-phosphate; Hydrogen Ion; Lauroyl-CoA; LysoPA(10:0/0:0); NAD; NADH; PA(10:0/12:0); PG(16:0/16:0); PGP(10:0/12:0); Phosphate; Pyrophosphate; Water

References:
PMID 16678169, PMID 21173190, PMID 22409430, PMID 18238778, PMID 24549054, PMID 7772607, PMID 14702039, PMID 17974005